AGORA2 Escherichia coli TT12B: Cholesterol metabolism
Organism: Escherichia coli TT12B
4 reactions and 3 genes.

- Dimethylallyl diphosphate + Isopentenyl diphosphate → Geranyl diphosphate + Diphosphate in the cytosol. Dimethylallyltranstransferase (EC 2.5.1.1), encoded by unknown gene and BC50_RS21200 and unknown gene and BC50_RS05625. Rhea 22411; KEGG R01658; MetaNetX MNXR97512.
- Geranyl diphosphate + Isopentenyl diphosphate → Farnesyl diphosphate + Diphosphate in the cytosol. Geranyltranstransferase (EC 2.5.1.10), encoded by unknown gene and BC50_RS05625 and unknown gene and BC50_RS21200. Rhea 19364; KEGG R02003; MetaNetX MNXR99634.
- Farnesyl diphosphate + Isopentenyl diphosphate → 2-trans,6-trans,10-trans-geranylgeranyl diphosphate(3-) + Diphosphate in the cytosol. Farnesyltranstransferase (EC 2.5.1.29), encoded by BC50_RS05625. MetaNetX MNXR55435.
- Farnesyl diphosphate + Isopentenyl diphosphate → Diphosphate + trans,trans,cis-Geranylgeranyl diphosphate in the cytosol. Farnesyltranstransferase (Trans, Trans, Cis-Geranylgeranyl Diphosphate-Generating) (EC 2.5.1.-), encoded by BC50_RS22620. MetaNetX MNXR99666.